flavin biosynthesis II (archaea) in Haemophilus parainfluenzae ATCC 33392
Subsystem of Generated by homology with MetaCyc database (JunGeng/Microbiota-D3), a genome-scale metabolic model of Haemophilus parainfluenzae ATCC 33392. It holds 5 reactions and 5 genes.

reaction | equation | compartment | EC | gene rule | PMID
FAD synthetase;FMN adenylyltransferase | ATP + FMN + H+ → FAD + diphosphate | system | 2.7.7.2 | ribF [WP_005695219.1] | -
3,4-dihydroxy-2-butanone-4-phosphate synthase;3,4-dihydroxy-2-butanone 4-phosphate synthase;3,4 dihydroxy-2-butanone-4-phosphate synthase | D-ribulose 5-phosphate → 1-deoxy-L-glycero-tetrulose 4-phosphate + formate + H+ | system | 4.1.99.12 | ribB [WP_005694820.1] | -
6,7-dimethyl-8-ribityllumazine synthase | 5-amino-6-(D-ribitylamino)uracil + 1-deoxy-L-glycero-tetrulose 4-phosphate → 6,7-dimethyl-8-(1-D-ribityl)lumazine + H+ + phosphate + 2 H2O | system | 2.5.1.78 | ribH [WP_005695997.1] | -
riboflavine synthetase;riboflavin synthase;riboflaving synthase | 2 6,7-dimethyl-8-(1-D-ribityl)lumazine + H+ → 5-amino-6-(D-ribitylamino)uracil + riboflavin | system | 2.5.1.9 | I6H57_RS02765 [WP_032822576.1] | -
5-amino-6-(5-phospho-D-ribitylamino)uracil phosphatase | 5-amino-6-(5-phospho-D-ribitylamino)uracil + H2O → 5-amino-6-(D-ribitylamino)uracil + phosphate | system | 3.1.3.104 | I6H57_RS00195 [WP_005695234.1] | -